One subsystem of Path2Models BMID000000141743, a genome-scale metabolic model of Klebsiella oxytoca (strain ATCC 8724 / DSM 4798 / JCM 20051 / NBRC 3318 / NRRL B-199 / KCTC 1686): 4 reactions and 5 genes.
The model assigns no subsystems; reactions are grouped by the KEGG pathway of their KEGG reaction, so a group may be only a fragment of its pathway. Arrows are two-way because the pipeline did not curate directions.

1. 3-methylcrotonyl-CoA:acetyl-CoA C-acyltransferase, EC 2.3.1.16
   CoA + 5-methyl-3-oxo-4-hexenoyl-CoA ⇌ acetyl-CoA(4-) + 3-methylbut-2-enoyl-CoA  (intracellular)
   Genes: KOX_07830 or KOX_26660
   KEGG R08095

2. 7-methyl-3-oxo-6-octenoyl-CoA:acetyl-CoA C-acyltransferase, EC 2.3.1.-, 2.3.1.16
   CoA + 7-methyl-3-oxooct-6-enoyl-CoA OK ⇌ acetyl-CoA(4-) + 5-methylhex-4-enoyl-CoA  (intracellular)
   Genes: KOX_07830 or KOX_26660
   KEGG R08091

3. 3-hydroxy-5-methylhex-4-enoyl-CoA:NAD+ oxidoreductase, EC 1.1.1.35
   H(+) + NADH(2-) + 5-methyl-3-oxo-4-hexenoyl-CoA ⇌ 3-hydroxy-5-methylhex-4-enoyl-CoA + NAD(+)  (intracellular)
   Genes: KOX_07835 or KOX_26655
   KEGG R08094

4. 3-hydroxy-5-methylhex-4-enoyl-CoA hydro-lyase, EC 4.2.1.-, 4.2.1.17
   H2O + (2E)-5-methylhexa-2,4-dienoyl-CoA ⇌ 3-hydroxy-5-methylhex-4-enoyl-CoA  (intracellular)
   Genes: KOX_07835 or KOX_19445 or KOX_26655
   KEGG R08093

Subsystem: Geraniol degradation